Cardiolipin Biosynthesis CL(22:5(4Z,7Z,10Z,13Z,16Z)/16:1(9Z)/16:0/20:5(5Z,8Z,11Z,14Z,17Z)) (SMP0236770, PW238516)

Organism: Homo sapiens
Category: Metabolite Pathway / Metabolic

Description
Cardiolipin (CL) is an important component of the inner mitochondrial membrane where it constitutes about 20% of the total lipid composition. It is essential for the optimal function of numerous enzymes that are involved in mitochondrial energy metabolism (Wikipedia). Cardiolipin biosynthesis occurs mainly in the mitochondria, but there also exists an alternative synthesis route for CDP-diacylglycerol that takes place in the endoplasmic reticulum. This second route may supplement this pathway. All membrane-localized enzymes are coloured dark green in the image. First, dihydroxyacetone phosphate (or glycerone phosphate) from glycolysis is used by the cytosolic enzyme glycerol-3-phosphate dehydrogenase [NAD(+)] to synthesize sn-glycerol 3-phosphate. Second, the mitochondrial outer membrane enzyme glycerol-3-phosphate acyltransferase esterifies an acyl-group to the sn-1 position of sn-glycerol 3-phosphate to form 1-acyl-sn-glycerol 3-phosphate (lysophosphatidic acid or LPA). Third, the enzyme 1-acyl-sn-glycerol-3-phosphate acyltransferase converts LPA into phosphatidic acid (PA or 1,2-diacyl-sn-glycerol 3-phosphate) by esterifying an acyl-group to the sn-2 position of the glycerol backbone. PA is then transferred to the inner mitochondrial membrane to continue cardiolipin synthesis. Fourth, magnesium-dependent phosphatidate cytidylyltransferase catalyzes the conversion of PA into CDP-diacylglycerol. Fifth, CDP-diacylglycerol--glycerol-3-phosphate 3-phosphatidyltransferase synthesizes phosphatidylglycerophosphate (PGP). Sixth, phosphatidylglycerophosphatase and protein-tyrosine phosphatase dephosphorylates PGP to form phosphatidylglycerol (PG). Last, cardiolipin synthase catalyzes the synthesis of cardiolipin by transferring a phosphatidyl group from a second CDP-diacylglycerol to PG. It requires a divalent metal cation cofactor.

Reactions among these elements
1. Dihydroxyacetone phosphate + NADH => Glycerol 3-phosphate + NAD; catalyst: Glycerol-3-phosphate dehydrogenase [NAD(+)], cytoplasmic (GPD1)
2. Osbondoyl-CoA + Glycerol 3-phosphate => Coenzyme A + LysoPA(22:5(4Z,7Z,10Z,13Z,16Z)/0:0); catalyst: Glycerol-3-phosphate acyltransferase (GPAM)
3. LysoPA(22:5(4Z,7Z,10Z,13Z,16Z)/0:0) + Palmitoleyl-CoA => PA(22:5(4Z,7Z,10Z,13Z,16Z)/16:1(9Z)) + Coenzyme A; catalyst: 1-Acyl-sn-glycerol-3-phosphate acyltransferase epsilon (AGPAT5)
4. Cytidine triphosphate + PA(22:5(4Z,7Z,10Z,13Z,16Z)/16:1(9Z)) => Pyrophosphate + CDP-DG(22:5(4Z,7Z,10Z,13Z,16Z)/16:1(9Z)); catalyst: Phosphatidate cytidylyltransferase 2 (CDS2)
5. CDP-DG(22:5(4Z,7Z,10Z,13Z,16Z)/16:1(9Z)) + Glycerol 3-phosphate => PGP(22:5(4Z,7Z,10Z,13Z,16Z)/16:1(9Z)) + Cytidine monophosphate; catalyst: CDP-diacylglycerol--glycerol-3-phosphate 3-phosphatidyltransferase, mitochondrial (PGS1)

Proteins
Glycerol-3-phosphate dehydrogenase [NAD(+)], cytoplasmic (GPD1, P21695); 1-Acyl-sn-glycerol-3-phosphate acyltransferase epsilon (AGPAT5, Q9NUQ2); Phosphatidate cytidylyltransferase 2 (CDS2, O95674); CDP-diacylglycerol--glycerol-3-phosphate 3-phosphatidyltransferase, mitochondrial (PGS1, Q32NB8); Phosphatidylglycerophosphatase and protein-tyrosine phosphatase 1 (PTPMT1, Q8WUK0); Cardiolipin synthase (CRLS1, Q9UJA2); Glycerol-3-phosphate acyltransferase

Genes in the diagram
GPAM

Metabolites
CDP-DG(16:0/20:5(5Z,8Z,11Z,14Z,17Z)); CDP-DG(22:5(4Z,7Z,10Z,13Z,16Z)/16:1(9Z)); Coenzyme A; Cytidine monophosphate; Cytidine triphosphate; Dihydroxyacetone phosphate; Glycerol 3-phosphate; Hydrogen Ion; LysoPA(22:5(4Z,7Z,10Z,13Z,16Z)/0:0); NAD; NADH; Osbondoyl-CoA; PA(22:5(4Z,7Z,10Z,13Z,16Z)/16:1(9Z)); Palmitoleyl-CoA; PG(16:0/16:0); PGP(22:5(4Z,7Z,10Z,13Z,16Z)/16:1(9Z)); Phosphate; Pyrophosphate; Water

References
PMID 16678169, PMID 21173190, PMID 22409430, PMID 16460752, PMID 24549054, PMID 7772607, PMID 14702039, PMID 17974005